Monoterpenoid biosynthesis in Arabidopsis thaliana
Subsystem of iRS1597 (DanniD3/REI601M_lokaverkefni), a genome-scale metabolic model of Arabidopsis thaliana. It holds 7 reactions and 3 genes.
The model file names no subsystems; reactions are grouped by the subsystem or pathway that their identifiers have in BiGG, VMH, KEGG or MetaCyc, so a group may be only a fragment of its pathway.

- Diphosphate + Myrcene <=> Geranyl diphosphate in the cytoplasm. geranyldiphosphate diphosphate-lyase (myrcene-forming), encoded by TPS10.
- H2O + Geranyl diphosphate => Diphosphate + Sabinene hydrate in the cytoplasm. Geranyl-diphosphate diphosphate-lyase (cyclizing,, encoded by TPS-CIN.
- Diphosphate + Comphene <=> Geranyl diphosphate in the cytoplasm. geranyl-diphosphate diphosphate-lyase (cyclizing, Comphene-forming), encoded by TPS-CIN.
- Geranyl diphosphate => Diphosphate + (-)-alpha-Pinene in the cytoplasm. geranyldiphosphate diphosphate lyase (pinene forming), encoded by TPS02.
- Geranyl diphosphate => Diphosphate + (-)-beta-Pinene in the cytoplasm. geranyldiphosphate diphosphate lyase (pinene forming), encoded by TPS02.
- (-)-alpha-Terpineol <=> H+ + Geranyl diphosphate in the cytoplasm. R06421[c], encoded by TPS-CIN.
- 1,8-Cineole <=> (-)-alpha-Terpineol in the cytoplasm. R06422[c], encoded by TPS-CIN.